Cardiolipin Biosynthesis CL(i-12:0/i-16:0/i-20:0/a-17:0) (SMP0052608, PW053516)

Organism: Homo sapiens
Category: Disease

Description:
Cardiolipin (CL) is an important component of the inner mitochondrial membrane where it constitutes about 20% of the total lipid composition. It is essential for the optimal function of numerous enzymes that are involved in mitochondrial energy metabolism. (Wikipedia) Cardiolipin biosynthesis occurs mainly in the mitochondria, but there also exists an alternative synthesis route for CDP-diacylglycerol that takes place in the endoplasmic reticulum. This second route may supplement this pathway. All membrane-localized enzymes are coloured dark green in the image. First, dihydroxyacetone phosphate (or glycerone phosphate) from glycolysis is used by the cytosolic enzyme glycerol-3-phosphate dehydrogenase [NAD(+)] to synthesize sn-glycerol 3-phosphate. Second, the mitochondrial outer membrane enzyme glycerol-3-phosphate acyltransferase esterifies an acyl-group to the sn-1 position of sn-glycerol 3-phosphate to form 1-acyl-sn-glycerol 3-phosphate (lysophosphatidic acid or LPA). Third, the enzyme 1-acyl-sn-glycerol-3-phosphate acyltransferase converts LPA into phosphatidic acid (PA or 1,2-diacyl-sn-glycerol 3-phosphate) by esterifying an acyl-group to the sn-2 position of the glycerol backbone. PA is then transferred to the inner mitochondrial membrane to continue cardiolipin synthesis. Fourth, magnesium-dependent phosphatidate cytidylyltransferase catalyzes the conversion of PA into CDP-diacylglycerol. Fifth, CDP-diacylglycerol--glycerol-3-phosphate 3-phosphatidyltransferase synthesizes phosphatidylglycerophosphate (PGP). Sixth, phosphatidylglycerophosphatase and protein-tyrosine phosphatase dephosphorylates PGP to form phosphatidylglycerol (PG). Last, cardiolipin synthase catalyzes the synthesis of cardiolipin by transferring a phosphatidyl group from a second CDP-diacylglycerol to PG. It requires a divalent metal cation cofactor. Newly synthesized cardiolipins undergo remodeling, a process carried out by the enzyme tafazzin. A mutated tafazzin gene disrupts this post-synthetic remodeling and causes Barth syndrome (BTHS), an X-linked human disease (PMID: 16973164). BTHS patients seem to lack acyl specificity and consequently, many potential cardiolipin species can exist (PMID: 16226238).

Steps:
1. NADH + Dihydroxyacetone phosphate + Hydrogen Ion => NAD + Glycerol 3-phosphate; catalyst: Glycerol-3-phosphate dehydrogenase [NAD(+)], cytoplasmic (GPD1)
2. Isododecanoyl-CoA + Glycerol 3-phosphate => Coenzyme A + LPA(i-12:0/0:0); catalyst: Glycerol-3-phosphate acyltransferase 1, mitochondrial (GPAM)
3. LPA(i-12:0/0:0) + Isohexadecanoyl-CoA => Coenzyme A + PA(i-12:0/i-16:0); catalyst: 1-acyl-sn-glycerol-3-phosphate acyltransferase epsilon (AGPAT5)
4. Cytidine triphosphate + PA(i-12:0/i-16:0) => CDP-DG(i-12:0/i-16:0) + Pyrophosphate; catalyst: Phosphatidate cytidylyltransferase 2 (CDS2); EC 2.7.7.41
5. CDP-DG(i-12:0/i-16:0) + Glycerol 3-phosphate => Cytidine monophosphate + PGP(i-12:0/i-16:0); catalyst: CDP-diacylglycerol--glycerol-3-phosphate 3-phosphatidyltransferase, mitochondrial (PGS1); EC 2.7.8.5
6. Water + PGP(i-12:0/i-16:0) => PG(i-12:0/i-16:0) + Phosphate; catalyst: Phosphatidylglycerophosphatase and protein-tyrosine phosphatase 1 (PTPMT1)
7. CDP-DG(i-20:0/a-17:0) + PG(i-12:0/i-16:0) => Cytidine monophosphate + CL(i-12:0/i-16:0/i-20:0/a-17:0); catalyst: Cardiolipin synthase (CRLS1)

Linked pathways:
Glycolysis via Dihydroxyacetone phosphate

Proteins:
Phosphatidate cytidylyltransferase 2 (CDS2, O95674); Cardiolipin synthase (CRLS1, Q9UJA2); CDP-diacylglycerol--glycerol-3-phosphate 3-phosphatidyltransferase, mitochondrial (PGS1, Q32NB8); Glycerol-3-phosphate acyltransferase 1, mitochondrial (GPAM, Q9HCL2); Glycerol-3-phosphate dehydrogenase [NAD(+)], cytoplasmic (GPD1, P21695); Phosphatidylglycerophosphatase and protein-tyrosine phosphatase 1 (PTPMT1, Q8WUK0); 1-acyl-sn-glycerol-3-phosphate acyltransferase epsilon (AGPAT5, Q9NUQ2)

Metabolites:
CDP-DG(i-12:0/i-16:0); CDP-DG(i-20:0/a-17:0); CL(i-12:0/i-16:0/i-20:0/a-17:0); Coenzyme A; Cytidine monophosphate; Cytidine triphosphate; Dihydroxyacetone phosphate; Glycerol 3-phosphate; Hydrogen Ion; Isododecanoyl-CoA; Isohexadecanoyl-CoA; LPA(i-12:0/0:0); NAD; NADH; PA(i-12:0/i-16:0); PG(i-12:0/i-16:0); PGP(i-12:0/i-16:0); Phosphate; Pyrophosphate; Water

References:
PMID 16678169, PMID 21173190, PMID 22409430, PMID 18238778, PMID 16460752, PMID 24549054, PMID 7772607, PMID 14702039, PMID 17974005